One subsystem of Stanieria-Cyanosphaera (paromita98/RECONSTRUCTION-OF-GENOME-SCALE-METABOLIC-MODEL), a genome-scale metabolic model of Stanieria cyanosphaera: 3 reactions and 2 genes.

1. ATP:L-homoserine O-phosphotransferase, EC 2.7.1.39
   ATP + L-Homoserine -> H+ + ADP + O-Phospho-L-homoserine  (cytosol)
   Genes: NC_019748_1_2046626_2045721

2. O-phospho-L-homoserine phosphate-lyase (adding water;L-threonine-forming), EC 4.2.3.1
   H2O + O-Phospho-L-homoserine <-> Phosphate + L-Threonine  (cytosol)
   Genes: NC_019748_1_3785056_3786033

3. O-Phospho-4-hydroxy-L-threonine phospho-lyase (adding water), EC 4.2.3.1
   H2O + 4-(Phosphonooxy)-threonine <-> Phosphate + 4-Hydroxy-L-threonine  (cytosol)
   Genes: NC_019748_1_3785056_3786033

Genes: NC_019748_1_3785056_3786033, NC_019748_1_2046626_2045721

Subsystem: L-threonine biosynthesis